One subsystem of iCre1355_mixo (FarukEfe/McMasterU-iGEM-2025-Modelling), a genome-scale metabolic model of Chlamydomonas reinhardtii: 12 reactions and 14 genes.

- 5-Methylthioadenosine + Spermine + H+ <-> S-Adenosylmethioninamine + Spermidine in the chloroplast. S-adenosylmethioninamine:spermidine 3-aminopropyltransferase (EC 2.5.1.16, 2.5.1.22), encoded by Cre06.g251500.t1.2.
- Propanoyl-CoA + Flavin adenine dinucleotide oxidized <-> Flavin adenine dinucleotide reduced + Propenoyl-CoA in the mitochondria. Propanoyl-CoA:(acceptor) 2,3-oxidoreductase (EC 1.3.8.7), encoded by Cre11.g467350.t1.2 or Cre16.g675850.t1.2.
- beta-Alanine + 2-Oxoglutarate <-> Malonate semialdehyde + L-Glutamate in the mitochondria. beta-alanine:2-oxoglutarate aminotransferase, encoded by Cre09.g413750.t1.1.
- Anserine + H2O -> beta-Alanine + N(pai)-Methyl-L-histidine in the cytosol. beta-Alanine dipeptidase (EC 3.4.13.20, 3.4.13.5), encoded by Cre12.g496950.t1.1.
- ATP + (R)-Pantoate + beta-Alanine -> AMP + Diphosphate + (R)-Pantothenate + 2 H+ in the cytosol. pantoate---beta-alanine ligase (EC 6.3.2.1), encoded by Cre02.g090150.t1.2.
- beta-Alanine + L-Histidine + ATP -> L-Carnosine + ADP + Phosphate + H+ in the cytosol. L-histidine:beta-alanine ligase (ADP-forming), encoded by Cre13.g582800.t1.2.
- L-Carnosine + H2O -> beta-Alanine + L-Histidine in the cytosol. Histidine dipeptidase, encoded by Cre13.g607000.t1.2.
- 1,3-Diaminopropane + O2 + H2O -> beta-Aminopropion aldehyde + Ammonium + Hydrogen peroxide in the chloroplast. primary-amine oxidase, encoded by Cre01.g000650.t1.1 or Cre09.g402515.t1.1.
- beta-Aminopropion aldehyde + Nicotinamide adenine dinucleotide + H2O -> beta-Alanine + Nicotinamide adenine dinucleotide - reduced + 2 H+ in the chloroplast. 3-aminopropanal:NAD+ oxidoreductase, encoded by Cre12.g500150.t1.1.
- 5,6-dihydrouracil + Nicotinamide adenine dinucleotide phosphate <-> Uracil + Nicotinamide adenine dinucleotide phosphate - reduced + H+ in the cytosol. dihydropyrimidine dehydrogenase (NADP+), encoded by Cre13.g578750.t1.2.
- 5,6-dihydrouracil + H2O <-> N-Carbamoyl-beta-alanine in the cytosol. dihydropyrimidinase (EC 3.5.2.2), encoded by Cre02.g097000.t1.2.
- N-Carbamoyl-beta-alanine + H2O + H+ -> beta-Alanine + CO2 + Ammonium in the cytosol. beta-ureidopropionase (EC 3.5.1.6), encoded by Cre01.g022650.t1.2.

Genes: Cre06.g251500.t1.2, Cre11.g467350.t1.2, Cre16.g675850.t1.2, Cre09.g413750.t1.1, Cre12.g500150.t1.1, Cre12.g496950.t1.1, Cre13.g607000.t1.2, Cre01.g000650.t1.1, Cre09.g402515.t1.1, Cre02.g090150.t1.2, Cre13.g582800.t1.2, Cre13.g578750.t1.2, Cre02.g097000.t1.2, Cre01.g022650.t1.2

Subsystem: beta-Alanine metabolism